Reactions with no subsystem in an organism or community that the file does not name (part 3 of 3)
Subsystem of Model Exported from COBRA Toolbox (emilpaulitz/PCM), a genome-scale metabolic model of an organism or community that the file does not name. It holds 697 reactions and 473 genes.

reaction | equation | compartment | EC | gene rule | PMID
usage_prot_G00672 | prot_pool -> prot_G00672 | chloroplast | - | ATShahdara_3G33180 | -
usage_prot_G00675 | prot_pool -> prot_G00675 | chloroplast | - | ATShahdara_3G56020 | -
usage_prot_G00678 | prot_pool -> prot_G00678 | chloroplast | - | ATShahdara_3G10570 | -
usage_prot_G00691 | prot_pool -> prot_G00691 | chloroplast | - | ATShahdara_3G13940 | -
usage_prot_G00694 | prot_pool -> prot_G00694 | chloroplast | - | ATShahdara_3G58610 | -
usage_prot_G00697 | prot_pool -> prot_G00697 | chloroplast | - | ATShahdara_3G36900 | -
usage_prot_G00699 | prot_pool -> prot_G00699 | chloroplast | - | ATShahdara_3G35800 | -
usage_prot_G00703 | prot_pool -> prot_G00703 | chloroplast | - | ATShahdara_3G51510 | -
usage_prot_G00705 | prot_pool -> prot_G00705 | chloroplast | - | ATShahdara_3G32180 | -
usage_prot_G00716 | prot_pool -> prot_G00716 | chloroplast | - | ATShahdara_3G44780 | -
usage_prot_G00719 | prot_pool -> prot_G00719 | chloroplast | - | ATShahdara_3G18640 | -
usage_prot_G00720 | prot_pool -> prot_G00720 | chloroplast | - | ATShahdara_3G38440 | -
usage_prot_G00722 | prot_pool -> prot_G00722 | chloroplast | - | ATShahdara_3G12750 | -
usage_prot_G00723 | prot_pool -> prot_G00723 | chloroplast | - | ATShahdara_3G49800 | -
usage_prot_G00724 | prot_pool -> prot_G00724 | chloroplast | - | ATShahdara_3G15580 | -
usage_prot_G00727 | prot_pool -> prot_G00727 | chloroplast | - | ATShahdara_3G11090 | -
usage_prot_G00729 | prot_pool -> prot_G00729 | chloroplast | - | ATShahdara_3G44470 | -
usage_prot_G00731 | prot_pool -> prot_G00731 | chloroplast | - | ATShahdara_3G44010 | -
usage_prot_G00732 | prot_pool -> prot_G00732 | chloroplast | - | ATShahdara_3G30410 | -
usage_prot_G00745 | prot_pool -> prot_G00745 | chloroplast | - | ATShahdara_3G22700 | -
usage_prot_G00749 | prot_pool -> prot_G00749 | chloroplast | - | ATShahdara_3G41560 | -
usage_prot_G00752 | prot_pool -> prot_G00752 | chloroplast | - | ATShahdara_3G45570 | -
usage_prot_G00753 | prot_pool -> prot_G00753 | chloroplast | - | ATShahdara_3G30350 | -
usage_prot_G00754 | prot_pool -> prot_G00754 | chloroplast | - | ATShahdara_3G32250 | -
usage_prot_G00768 | prot_pool -> prot_G00768 | chloroplast | - | ATShahdara_3G29810 | -
usage_prot_G00769 | prot_pool -> prot_G00769 | chloroplast | - | ATShahdara_3G33200 | -
usage_prot_G00770 | prot_pool -> prot_G00770 | chloroplast | - | ATShahdara_3G52880 | -
usage_prot_G00771 | prot_pool -> prot_G00771 | chloroplast | - | ATShahdara_3G10200 | -
usage_prot_G00776 | prot_pool -> prot_G00776 | chloroplast | - | ATShahdara_3G26160 | -
usage_prot_G00777 | prot_pool -> prot_G00777 | chloroplast | - | ATShahdara_3G54340 | -
usage_prot_G00780 | prot_pool -> prot_G00780 | chloroplast | - | ATShahdara_3G20990 | -
usage_prot_G00782 | prot_pool -> prot_G00782 | chloroplast | - | ATShahdara_3G49340 | -
usage_prot_G00786 | prot_pool -> prot_G00786 | chloroplast | - | ATShahdara_3G10550 | -
usage_prot_G00787 | prot_pool -> prot_G00787 | chloroplast | - | ATShahdara_3G19000 | -
usage_prot_G00792 | prot_pool -> prot_G00792 | chloroplast | - | ATShahdara_3G54120 | -
usage_prot_G00793 | prot_pool -> prot_G00793 | chloroplast | - | ATShahdara_3G11680 | -
usage_prot_G00795 | prot_pool -> prot_G00795 | chloroplast | - | ATShahdara_3G53200 | -
usage_prot_G00798 | prot_pool -> prot_G00798 | chloroplast | - | ATShahdara_3G21800 | -
usage_prot_G00799 | prot_pool -> prot_G00799 | chloroplast | - | ATShahdara_3G16950 | -
usage_prot_G00800 | prot_pool -> prot_G00800 | chloroplast | - | ATShahdara_3G48870 | -
usage_prot_G00807 | prot_pool -> prot_G00807 | chloroplast | - | ATShahdara_3G51700 | -
usage_prot_G00808 | prot_pool -> prot_G00808 | chloroplast | - | ATShahdara_3G19030 | -
usage_prot_G00809 | prot_pool -> prot_G00809 | chloroplast | - | ATShahdara_3G49660 | -
usage_prot_G00810 | prot_pool -> prot_G00810 | chloroplast | - | ATShahdara_3G50770 | -
usage_prot_G00813 | prot_pool -> prot_G00813 | chloroplast | - | ATShahdara_3G34290 | -
usage_prot_G00814 | prot_pool -> prot_G00814 | chloroplast | - | ATShahdara_3G51750 | -
usage_prot_G00816 | prot_pool -> prot_G00816 | chloroplast | - | ATShahdara_3G47590 | -
usage_prot_G00819 | prot_pool -> prot_G00819 | chloroplast | - | ATShahdara_3G55770 | -
usage_prot_G00822 | prot_pool -> prot_G00822 | chloroplast | - | ATShahdara_3G27010 | -
usage_prot_G00824 | prot_pool -> prot_G00824 | chloroplast | - | ATShahdara_3G31720 | -
usage_prot_G00827 | prot_pool -> prot_G00827 | chloroplast | - | ATShahdara_3G11870 | -
usage_prot_G00829 | prot_pool -> prot_G00829 | chloroplast | - | ATShahdara_3G25470 | -
usage_prot_G00832 | prot_pool -> prot_G00832 | chloroplast | - | ATShahdara_3G25350 | -
usage_prot_G00835 | prot_pool -> prot_G00835 | chloroplast | - | ATShahdara_3G29570 | -
usage_prot_G00839 | prot_pool -> prot_G00839 | chloroplast | - | ATShahdara_3G55300 | -
usage_prot_G00842 | prot_pool -> prot_G00842 | chloroplast | - | ATShahdara_3G18980 | -
usage_prot_G00843 | prot_pool -> prot_G00843 | chloroplast | - | ATShahdara_3G57300 | -
usage_prot_G00845 | prot_pool -> prot_G00845 | chloroplast | - | ATShahdara_3G19540 | -
usage_prot_G00846 | prot_pool -> prot_G00846 | chloroplast | - | ATShahdara_3G44640 | -
usage_prot_G00849 | prot_pool -> prot_G00849 | chloroplast | - | ATShahdara_3G43390 | -
usage_prot_G00856 | prot_pool -> prot_G00856 | chloroplast | - | ATShahdara_3G21760 | -
usage_prot_G00861 | prot_pool -> prot_G00861 | chloroplast | - | ATShahdara_3G34870 | -
usage_prot_G00866 | prot_pool -> prot_G00866 | chloroplast | - | ATShahdara_3G24660 | -
usage_prot_G00867 | prot_pool -> prot_G00867 | chloroplast | - | ATShahdara_3G46630 | -
usage_prot_G00870 | prot_pool -> prot_G00870 | chloroplast | - | ATShahdara_3G50350 | -
usage_prot_G00873 | prot_pool -> prot_G00873 | chloroplast | - | ATShahdara_3G56120 | -
usage_prot_G00874 | prot_pool -> prot_G00874 | chloroplast | - | ATShahdara_3G52560 | -
usage_prot_G00879 | prot_pool -> prot_G00879 | chloroplast | - | ATShahdara_3G27900 | -
usage_prot_G00883 | prot_pool -> prot_G00883 | chloroplast | - | ATShahdara_3G50740 | -
usage_prot_G00886 | prot_pool -> prot_G00886 | chloroplast | - | ATShahdara_3G11700 | -
usage_prot_G00888 | prot_pool -> prot_G00888 | chloroplast | - | ATShahdara_3G34860 | -
usage_prot_G00890 | prot_pool -> prot_G00890 | chloroplast | - | ATShahdara_3G53150 | -
usage_prot_G00893 | prot_pool -> prot_G00893 | chloroplast | - | ATShahdara_3G54430 | -
usage_prot_G00899 | prot_pool -> prot_G00899 | chloroplast | - | ATShahdara_3G19150 | -
usage_prot_G00900 | prot_pool -> prot_G00900 | chloroplast | - | ATShahdara_3G19090 | -
usage_prot_G00901 | prot_pool -> prot_G00901 | chloroplast | - | ATShahdara_3G22600 | -
usage_prot_G00902 | prot_pool -> prot_G00902 | chloroplast | - | ATShahdara_3G50370 | -
usage_prot_G00903 | prot_pool -> prot_G00903 | chloroplast | - | ATShahdara_3G10130 | -
usage_prot_G00904 | prot_pool -> prot_G00904 | chloroplast | - | ATShahdara_3G48700 | -
usage_prot_G00906 | prot_pool -> prot_G00906 | chloroplast | - | ATShahdara_3G41360 | -
usage_prot_G00907 | prot_pool -> prot_G00907 | chloroplast | - | ATShahdara_3G52320 | -
usage_prot_G00911 | prot_pool -> prot_G00911 | chloroplast | - | ATShahdara_3G39530 | -
usage_prot_G00912 | prot_pool -> prot_G00912 | chloroplast | - | ATShahdara_3G23790 | -
usage_prot_G00913 | prot_pool -> prot_G00913 | chloroplast | - | ATShahdara_3G34850 | -
usage_prot_G00919 | prot_pool -> prot_G00919 | chloroplast | - | ATShahdara_3G11740 | -
usage_prot_G00925 | prot_pool -> prot_G00925 | chloroplast | - | ATShahdara_3G34950 | -
usage_prot_G00936 | prot_pool -> prot_G00936 | chloroplast | - | ATShahdara_3G11690 | -
usage_prot_G00939 | prot_pool -> prot_G00939 | chloroplast | - | ATShahdara_3G28700 | -
usage_prot_G00940 | prot_pool -> prot_G00940 | chloroplast | - | ATShahdara_3G25060 | -
usage_prot_G00950 | prot_pool -> prot_G00950 | chloroplast | - | ATShahdara_3G51120 | -
usage_prot_G00971 | prot_pool -> prot_G00971 | chloroplast | - | ATShahdara_4G33970 | -
usage_prot_G00972 | prot_pool -> prot_G00972 | chloroplast | - | ATShahdara_4G40000 | -
usage_prot_G00977 | prot_pool -> prot_G00977 | chloroplast | - | ATShahdara_4G46900 | -
usage_prot_G00982 | prot_pool -> prot_G00982 | chloroplast | - | ATShahdara_4G45400 | -
usage_prot_G00983 | prot_pool -> prot_G00983 | chloroplast | - | ATShahdara_4G45800 | -
usage_prot_G01000 | prot_pool -> prot_G01000 | chloroplast | - | ATShahdara_4G37920 | -
usage_prot_G01001 | prot_pool -> prot_G01001 | chloroplast | - | ATShahdara_4G45900 | -
usage_prot_G01007 | prot_pool -> prot_G01007 | chloroplast | - | ATShahdara_4G39480 | -
usage_prot_G01017 | prot_pool -> prot_G01017 | chloroplast | - | ATShahdara_4G34040 | -
usage_prot_G01021 | prot_pool -> prot_G01021 | chloroplast | - | ATShahdara_4G32620 | -
usage_prot_G01026 | prot_pool -> prot_G01026 | chloroplast | - | ATShahdara_4G29260 | -
usage_prot_G01027 | prot_pool -> prot_G01027 | chloroplast | - | ATShahdara_4G25690 | -
usage_prot_G01029 | prot_pool -> prot_G01029 | chloroplast | - | ATShahdara_4G44610 | -
usage_prot_G01032 | prot_pool -> prot_G01032 | chloroplast | - | ATShahdara_4G26380 | -
usage_prot_G01041 | prot_pool -> prot_G01041 | chloroplast | - | ATShahdara_4G27870 | -
usage_prot_G01044 | prot_pool -> prot_G01044 | chloroplast | - | ATShahdara_4G28970 | -
usage_prot_G01047 | prot_pool -> prot_G01047 | chloroplast | - | ATShahdara_4G34380 | -
usage_prot_G01049 | prot_pool -> prot_G01049 | chloroplast | - | ATShahdara_4G39770 | -
usage_prot_G01050 | prot_pool -> prot_G01050 | chloroplast | - | ATShahdara_4G41800 | -
usage_prot_G01051 | prot_pool -> prot_G01051 | chloroplast | - | ATShahdara_4G41400 | -
usage_prot_G01054 | prot_pool -> prot_G01054 | chloroplast | - | ATShahdara_4G40470 | -
usage_prot_G01055 | prot_pool -> prot_G01055 | chloroplast | - | ATShahdara_4G24490 | -
usage_prot_G01058 | prot_pool -> prot_G01058 | chloroplast | - | ATShahdara_4G41230 | -
usage_prot_G01059 | prot_pool -> prot_G01059 | chloroplast | - | ATShahdara_4G13510 | -
usage_prot_G01068 | prot_pool -> prot_G01068 | chloroplast | - | ATShahdara_4G22730 | -
usage_prot_G01071 | prot_pool -> prot_G01071 | chloroplast | - | ATShahdara_4G33840 | -
usage_prot_G01077 | prot_pool -> prot_G01077 | chloroplast | - | ATShahdara_4G15950 | -
usage_prot_G01080 | prot_pool -> prot_G01080 | chloroplast | - | ATShahdara_4G14720 | -
usage_prot_G01081 | prot_pool -> prot_G01081 | chloroplast | - | ATShahdara_4G31530 | -
usage_prot_G01083 | prot_pool -> prot_G01083 | chloroplast | - | ATShahdara_4G31980 | -
usage_prot_G01094 | prot_pool -> prot_G01094 | chloroplast | - | ATShahdara_4G37870 | -
usage_prot_G01096 | prot_pool -> prot_G01096 | chloroplast | - | ATShahdara_4G43760 | -
usage_prot_G01098 | prot_pool -> prot_G01098 | chloroplast | - | ATShahdara_4G38910 | -
usage_prot_G01099 | prot_pool -> prot_G01099 | chloroplast | - | ATShahdara_4G13010 | -
usage_prot_G01111 | prot_pool -> prot_G01111 | chloroplast | - | ATShahdara_4G36810 | -
usage_prot_G01112 | prot_pool -> prot_G01112 | chloroplast | - | ATShahdara_4G31750 | -
usage_prot_G01116 | prot_pool -> prot_G01116 | chloroplast | - | ATShahdara_4G10560 | -
usage_prot_G01120 | prot_pool -> prot_G01120 | chloroplast | - | ATShahdara_4G25640 | -
usage_prot_G01127 | prot_pool -> prot_G01127 | chloroplast | - | ATShahdara_4G40660 | -
usage_prot_G01130 | prot_pool -> prot_G01130 | chloroplast | - | ATShahdara_4G20330 | -
usage_prot_G01132 | prot_pool -> prot_G01132 | chloroplast | - | ATShahdara_4G19740 | -
usage_prot_G01136 | prot_pool -> prot_G01136 | chloroplast | - | ATShahdara_4G21680 | -
usage_prot_G01140 | prot_pool -> prot_G01140 | chloroplast | - | ATShahdara_4G44880 | -
usage_prot_G01141 | prot_pool -> prot_G01141 | chloroplast | - | ATShahdara_4G42630 | -
usage_prot_G01144 | prot_pool -> prot_G01144 | chloroplast | - | ATShahdara_4G19010 | -
usage_prot_G01145 | prot_pool -> prot_G01145 | chloroplast | - | ATShahdara_4G37880 | -
usage_prot_G01147 | prot_pool -> prot_G01147 | chloroplast | - | ATShahdara_4G39730 | -
usage_prot_G01152 | prot_pool -> prot_G01152 | chloroplast | - | ATShahdara_4G36860 | -
usage_prot_G01155 | prot_pool -> prot_G01155 | chloroplast | - | ATShahdara_4G18660 | -
usage_prot_G01157 | prot_pool -> prot_G01157 | chloroplast | - | ATShahdara_4G11820 | -
usage_prot_G01158 | prot_pool -> prot_G01158 | chloroplast | - | ATShahdara_4G21990 | -
usage_prot_G01159 | prot_pool -> prot_G01159 | chloroplast | - | ATShahdara_4G43360 | -
usage_prot_G01164 | prot_pool -> prot_G01164 | chloroplast | - | ATShahdara_4G13440 | -
usage_prot_G01165 | prot_pool -> prot_G01165 | chloroplast | - | ATShahdara_4G21140 | -
usage_prot_G01179 | prot_pool -> prot_G01179 | chloroplast | - | ATShahdara_4G13000 | -
usage_prot_G01189 | prot_pool -> prot_G01189 | chloroplast | - | ATShahdara_4G28200 | -
usage_prot_G01191 | prot_pool -> prot_G01191 | chloroplast | - | ATShahdara_4G37530 | -
usage_prot_G01192 | prot_pool -> prot_G01192 | chloroplast | - | ATShahdara_4G35780 | -
usage_prot_G01195 | prot_pool -> prot_G01195 | chloroplast | - | ATShahdara_4G25540 | -
usage_prot_G01196 | prot_pool -> prot_G01196 | chloroplast | - | ATShahdara_4G46610 | -
usage_prot_G01198 | prot_pool -> prot_G01198 | chloroplast | - | ATShahdara_4G14120 | -
usage_prot_G01200 | prot_pool -> prot_G01200 | chloroplast | - | ATShahdara_4G38760 | -
usage_prot_G01203 | prot_pool -> prot_G01203 | chloroplast | - | ATShahdara_4G26820 | -
usage_prot_G01207 | prot_pool -> prot_G01207 | chloroplast | - | ATShahdara_4G30060 | -
usage_prot_G01208 | prot_pool -> prot_G01208 | chloroplast | - | ATShahdara_4G25390 | -
usage_prot_G01212 | prot_pool -> prot_G01212 | chloroplast | - | ATShahdara_5G14330 | -
usage_prot_G01222 | prot_pool -> prot_G01222 | chloroplast | - | ATShahdara_5G53570 | -
usage_prot_G01225 | prot_pool -> prot_G01225 | chloroplast | - | ATShahdara_5G29260 | -
usage_prot_G01229 | prot_pool -> prot_G01229 | chloroplast | - | ATShahdara_5G13670 | -
usage_prot_G01231 | prot_pool -> prot_G01231 | chloroplast | - | ATShahdara_5G22570 | -
usage_prot_G01232 | prot_pool -> prot_G01232 | chloroplast | - | ATShahdara_5G64730 | -
usage_prot_G01237 | prot_pool -> prot_G01237 | chloroplast | - | ATShahdara_5G51410 | -
usage_prot_G01238 | prot_pool -> prot_G01238 | chloroplast | - | ATShahdara_5G20960 | -
usage_prot_G01239 | prot_pool -> prot_G01239 | chloroplast | - | ATShahdara_5G21120 | -
usage_prot_G01243 | prot_pool -> prot_G01243 | chloroplast | - | ATShahdara_5G60000 | -
usage_prot_G01247 | prot_pool -> prot_G01247 | chloroplast | - | ATShahdara_5G20950 | -
usage_prot_G01253 | prot_pool -> prot_G01253 | chloroplast | - | ATShahdara_5G48080 | -
usage_prot_G01257 | prot_pool -> prot_G01257 | chloroplast | - | ATShahdara_5G31210 | -
usage_prot_G01260 | prot_pool -> prot_G01260 | chloroplast | - | ATShahdara_5G28470 | -
usage_prot_G01266 | prot_pool -> prot_G01266 | chloroplast | - | ATShahdara_5G61310 | -
usage_prot_G01268 | prot_pool -> prot_G01268 | chloroplast | - | ATShahdara_5G57010 | -
usage_prot_G01270 | prot_pool -> prot_G01270 | chloroplast | - | ATShahdara_5G35680 | -
usage_prot_G01273 | prot_pool -> prot_G01273 | chloroplast | - | ATShahdara_5G52420 | -
usage_prot_G01274 | prot_pool -> prot_G01274 | chloroplast | - | ATShahdara_5G36600 | -
usage_prot_G01280 | prot_pool -> prot_G01280 | chloroplast | - | ATShahdara_5G33740 | -
usage_prot_G01284 | prot_pool -> prot_G01284 | chloroplast | - | ATShahdara_5G21450 | -
usage_prot_G01288 | prot_pool -> prot_G01288 | chloroplast | - | ATShahdara_5G16960 | -
usage_prot_G01291 | prot_pool -> prot_G01291 | chloroplast | - | ATShahdara_5G12990 | -
usage_prot_G01293 | prot_pool -> prot_G01293 | chloroplast | - | ATShahdara_5G24140 | -
usage_prot_G01294 | prot_pool -> prot_G01294 | chloroplast | - | ATShahdara_5G10220 | -
usage_prot_G01303 | prot_pool -> prot_G01303 | chloroplast | - | ATShahdara_5G35590 | -
usage_prot_G01304 | prot_pool -> prot_G01304 | chloroplast | - | ATShahdara_5G29360 | -
usage_prot_G01309 | prot_pool -> prot_G01309 | chloroplast | - | ATShahdara_5G25640 | -
usage_prot_G01312 | prot_pool -> prot_G01312 | chloroplast | - | ATShahdara_5G50650 | -
usage_prot_G01316 | prot_pool -> prot_G01316 | chloroplast | - | ATShahdara_5G42880 | -
usage_prot_G01317 | prot_pool -> prot_G01317 | chloroplast | - | ATShahdara_5G24410 | -
usage_prot_G01321 | prot_pool -> prot_G01321 | chloroplast | - | ATShahdara_5G24910 | -
usage_prot_G01323 | prot_pool -> prot_G01323 | chloroplast | - | ATShahdara_5G55680 | -
usage_prot_G01329 | prot_pool -> prot_G01329 | chloroplast | - | ATShahdara_5G21240 | -
usage_prot_G01335 | prot_pool -> prot_G01335 | chloroplast | - | ATShahdara_5G26270 | -
usage_prot_G01337 | prot_pool -> prot_G01337 | chloroplast | - | ATShahdara_5G31070 | -
usage_prot_G01346 | prot_pool -> prot_G01346 | chloroplast | - | ATShahdara_5G29760 | -
usage_prot_G01347 | prot_pool -> prot_G01347 | chloroplast | - | ATShahdara_5G56930 | -
usage_prot_G01349 | prot_pool -> prot_G01349 | chloroplast | - | ATShahdara_5G49800 | -
usage_prot_G01358 | prot_pool -> prot_G01358 | chloroplast | - | ATShahdara_5G20240 | -
usage_prot_G01359 | prot_pool -> prot_G01359 | chloroplast | - | ATShahdara_5G26830 | -
usage_prot_G01360 | prot_pool -> prot_G01360 | chloroplast | - | ATShahdara_5G32650 | -
usage_prot_G01364 | prot_pool -> prot_G01364 | chloroplast | - | ATShahdara_5G65580 | -
usage_prot_G01366 | prot_pool -> prot_G01366 | chloroplast | - | ATShahdara_5G36050 | -
usage_prot_G01377 | prot_pool -> prot_G01377 | chloroplast | - | ATShahdara_5G63350 | -
usage_prot_G01380 | prot_pool -> prot_G01380 | chloroplast | - | ATShahdara_5G45390 | -
usage_prot_G01381 | prot_pool -> prot_G01381 | chloroplast | - | ATShahdara_5G56500 | -
usage_prot_G01382 | prot_pool -> prot_G01382 | chloroplast | - | ATShahdara_5G52290 | -
usage_prot_G01386 | prot_pool -> prot_G01386 | chloroplast | - | ATShahdara_5G14320 | -
usage_prot_G01398 | prot_pool -> prot_G01398 | chloroplast | - | ATShahdara_5G41770 | -
usage_prot_G01404 | prot_pool -> prot_G01404 | chloroplast | - | ATShahdara_5G46880 | -
usage_prot_G01409 | prot_pool -> prot_G01409 | chloroplast | - | ATShahdara_5G48960 | -
usage_prot_G01411 | prot_pool -> prot_G01411 | chloroplast | - | ATShahdara_5G61810 | -
usage_prot_G01413 | prot_pool -> prot_G01413 | chloroplast | - | ATShahdara_5G49200 | -
usage_prot_G01416 | prot_pool -> prot_G01416 | chloroplast | - | ATShahdara_5G45060 | -
usage_prot_G01421 | prot_pool -> prot_G01421 | chloroplast | - | ATShahdara_5G20080 | -
usage_prot_G01423 | prot_pool -> prot_G01423 | chloroplast | - | ATShahdara_5G62500 | -
usage_prot_G01424 | prot_pool -> prot_G01424 | chloroplast | - | ATShahdara_5G17960 | -
usage_prot_G01433 | prot_pool -> prot_G01433 | chloroplast | - | ATShahdara_5G62030 | -
usage_prot_G01434 | prot_pool -> prot_G01434 | chloroplast | - | ATShahdara_5G49990 | -
usage_prot_G01435 | prot_pool -> prot_G01435 | chloroplast | - | ATShahdara_5G17440 | -
usage_prot_G01439 | prot_pool -> prot_G01439 | chloroplast | - | ATShahdara_5G23250 | -
usage_prot_G01442 | prot_pool -> prot_G01442 | chloroplast | - | ATShahdara_5G47300 | -
usage_prot_G01447 | prot_pool -> prot_G01447 | chloroplast | - | ATShahdara_5G24100 | -
usage_prot_G01451 | prot_pool -> prot_G01451 | chloroplast | - | ATShahdara_5G64660 | -
usage_prot_G01460 | prot_pool -> prot_G01460 | chloroplast | - | ATShahdara_5G23170 | -
usage_prot_G01465 | prot_pool -> prot_G01465 | chloroplast | - | ATShahdara_5G18480 | -
usage_prot_G01466 | prot_pool -> prot_G01466 | chloroplast | - | ATShahdara_5G51760 | -
usage_prot_G01467 | prot_pool -> prot_G01467 | chloroplast | - | ATShahdara_5G64970 | -
usage_prot_G01468 | prot_pool -> prot_G01468 | chloroplast | - | ATShahdara_5G23960 | -
usage_prot_G01476 | prot_pool -> prot_G01476 | chloroplast | - | ATShahdara_5G62760 | -
usage_prot_G01478 | prot_pool -> prot_G01478 | chloroplast | - | ATShahdara_5G19190 | -
usage_prot_G01480 | prot_pool -> prot_G01480 | chloroplast | - | ATShahdara_5G13380 | -
usage_prot_G01483 | prot_pool -> prot_G01483 | chloroplast | - | ATShahdara_5G23950 | -
usage_prot_G01486 | prot_pool -> prot_G01486 | chloroplast | - | ATShahdara_5G65090 | -
usage_prot_G01496 | prot_pool -> prot_G01496 | chloroplast | - | ATShahdara_5G29770 | -
usage_prot_G01510 | prot_pool -> prot_G01510 | chloroplast | - | ATShahdara_5G44810 | -
usage_prot_G01513 | prot_pool -> prot_G01513 | chloroplast | - | ATShahdara_5G42850 | -
usage_prot_G01522 | prot_pool -> prot_G01522 | chloroplast | - | ATShahdara_5G12440 | -
usage_prot_G01525 | prot_pool -> prot_G01525 | chloroplast | - | ATShahdara_5G51330 | -
usage_prot_G01526 | prot_pool -> prot_G01526 | chloroplast | - | ATShahdara_5G56540 | -
usage_prot_G01530 | prot_pool -> prot_G01530 | chloroplast | - | ATShahdara_5G37940 | -
usage_prot_G01531 | prot_pool -> prot_G01531 | chloroplast | - | ATShahdara_5G35530 | -
usage_prot_G01538 | prot_pool -> prot_G01538 | chloroplast | - | ATShahdara_5G10600 | -
usage_prot_G01546 | prot_pool -> prot_G01546 | chloroplast | - | ATShahdara_5G60170 | -
usage_prot_G01549 | prot_pool -> prot_G01549 | chloroplast | - | ATShahdara_5G37960 | -
usage_prot_G01551 | prot_pool -> prot_G01551 | chloroplast | - | ATShahdara_5G29530 | -
usage_prot_G01555 | prot_pool -> prot_G01555 | chloroplast | - | ATShahdara_5G35900 | -
usage_prot_G01556 | prot_pool -> prot_G01556 | chloroplast | - | ATShahdara_5G18650 | -
usage_prot_G01557 | prot_pool -> prot_G01557 | chloroplast | - | ATShahdara_5G37950 | -
usage_prot_G01563 | prot_pool -> prot_G01563 | chloroplast | - | ATShahdara_5G29370 | -
usage_prot_G01564 | prot_pool -> prot_G01564 | chloroplast | - | ATShahdara_5G53010 | -
usage_prot_G01566 | prot_pool -> prot_G01566 | chloroplast | - | ATShahdara_5G22470 | -
usage_prot_G01570 | prot_pool -> prot_G01570 | chloroplast | - | ATShahdara_CG10160 | -
usage_prot_G01572 | prot_pool -> prot_G01572 | chloroplast | - | ATShahdara_CG10260 | -
usage_prot_G01574 | prot_pool -> prot_G01574 | chloroplast | - | ATShahdara_CG10110 | -
usage_prot_G01579 | prot_pool -> prot_G01579 | chloroplast | - | ATShahdara_CG10090 | -
usage_prot_G01583 | prot_pool -> prot_G01583 | chloroplast | - | ATShahdara_CG10270 | -
usage_prot_G01585 | prot_pool -> prot_G01585 | chloroplast | - | ATShahdara_CG10040 | -
usage_prot_G01588 | prot_pool -> prot_G01588 | chloroplast | - | ATShahdara_CG10280 | -
usage_prot_G01592 | prot_pool -> prot_G01592 | chloroplast | - | ATShahdara_CG10050 | -
usage_prot_G01594 | prot_pool -> prot_G01594 | chloroplast | - | ATShahdara_CG10310 | -
usage_prot_G01595 | prot_pool -> prot_G01595 | chloroplast | - | ATShahdara_CG10120 | -
usage_prot_G01598 | prot_pool -> prot_G01598 | chloroplast | - | ATShahdara_CG10080 | -
usage_prot_G01599 | prot_pool -> prot_G01599 | chloroplast | - | ATShahdara_CG10250 | -
usage_prot_G01600 | prot_pool -> prot_G01600 | chloroplast | - | ATShahdara_CG10020 | -
usage_prot_G01602 | prot_pool -> prot_G01602 | chloroplast | - | ATShahdara_CG10100 | -
usage_prot_O23553 | prot_pool -> prot_O23553 | chloroplast | - | At4g17090 | -
usage_prot_P25853 | prot_pool -> prot_P25853 | chloroplast | - | At4g15210 | -
usage_prot_P32068 | prot_pool -> prot_P32068 | chloroplast | - | At5g05730 | -
usage_prot_P55230 | prot_pool -> prot_P55230 | chloroplast | - | At1g27680 | -
usage_prot_P56759 | prot_pool -> prot_P56759 | chloroplast | - | AtCg00130 | -
usage_prot_P56761 | prot_pool -> prot_P56761 | chloroplast | - | AtCg00270 | -
usage_prot_P56765 | prot_pool -> prot_P56765 | chloroplast | - | AtCg00500 | -
usage_prot_P56768 | prot_pool -> prot_P56768 | chloroplast | - | AtCg00510 | -
usage_prot_P56769 | prot_pool -> prot_P56769 | chloroplast | - | AtCg00630 | -
usage_prot_P56779 | prot_pool -> prot_P56779 | chloroplast | - | AtCg00580 | -
usage_prot_P56780 | prot_pool -> prot_P56780 | chloroplast | - | AtCg00710 | -
usage_prot_P56781 | prot_pool -> prot_P56781 | chloroplast | - | AtCg00550 | -
usage_prot_P56782 | prot_pool -> prot_P56782 | chloroplast | - | AtCg00070 | -
usage_prot_P56790 | prot_pool -> prot_P56790 | chloroplast | - | AtCg00300 | -
usage_prot_P60129 | prot_pool -> prot_P60129 | chloroplast | - | AtCg00560 | -
usage_prot_P61839 | prot_pool -> prot_P61839 | chloroplast | - | AtCg00690 | -
usage_prot_P62090 | prot_pool -> prot_P62090 | chloroplast | - | AtCg01060 | -
usage_prot_P62095 | prot_pool -> prot_P62095 | chloroplast | - | AtCg00570 | -
usage_prot_P62100 | prot_pool -> prot_P62100 | chloroplast | - | AtCg00080 | -
usage_prot_P62109 | prot_pool -> prot_P62109 | chloroplast | - | AtCg00220 | -
usage_prot_P62113 | prot_pool -> prot_P62113 | chloroplast | - | AtCg00700 | -
usage_prot_P93836 | prot_pool -> prot_P93836 | chloroplast | - | At1g06570 | -
usage_prot_Q7XA78 | prot_pool -> prot_Q7XA78 | chloroplast | - | At1g03055 | -
usage_prot_Q7XJM2 | prot_pool -> prot_Q7XJM2 | chloroplast | - | At2g44990 | -
usage_prot_Q8L762 | prot_pool -> prot_Q8L762 | chloroplast | - | At2g32290 | -
usage_prot_Q8VY26 | prot_pool -> prot_Q8VY26 | chloroplast | - | At4g32810 | -
usage_prot_Q8VY77 | prot_pool -> prot_Q8VY77 | chloroplast | - | At1g27695 | -
usage_prot_Q8VYW2 | prot_pool -> prot_Q8VYW2 | chloroplast | - | At5g18670 | -
usage_prot_Q9M903 | prot_pool -> prot_Q9M903 | chloroplast | - | At3g06960 | -
usage_prot_Q9SD76 | prot_pool -> prot_Q9SD76 | chloroplast | - | At3g46970 | -
D-alanine:D-alanine ligase (ADP-forming) | Adenosine 5-triphosphate + 2 D-Alanine -> Adenosine 5-diphosphate + Orthophosphate + H+, proton + D-Alanyl-D-alanine | chloroplast | - | - | -
ATP:Sedoheptulose 7-phosphate 1-phosphotransferase | Adenosine 5-triphosphate + Sedoheptulose 7-phosphate -> Adenosine 5-diphosphate + H+, proton + Sedoheptulose 1,7-bisphosphate | chloroplast | 2.7.1.11 | ATShahdara_2G21640 | -
ATP:Sedoheptulose 7-phosphate 1-phosphotransferase | Adenosine 5-triphosphate + Sedoheptulose 7-phosphate -> Adenosine 5-diphosphate + H+, proton + Sedoheptulose 1,7-bisphosphate | chloroplast | 2.7.1.11 | ATShahdara_5G60170 | -
Peptidylproline cis-trans-isomerase | Peptidylproline (omega=180) -> Peptidylproline (omega=0) | chloroplast | - | ATShahdara_3G10550 | -
Peptidylproline cis-trans-isomerase (reversible) | Peptidylproline (omega=0) -> Peptidylproline (omega=180) | chloroplast | - | ATShahdara_3G10550 | -
Peptidylproline cis-trans-isomerase | Peptidylproline (omega=180) -> Peptidylproline (omega=0) | chloroplast | - | ATShahdara_3G55770 | -
Peptidylproline cis-trans-isomerase (reversible) | Peptidylproline (omega=0) -> Peptidylproline (omega=180) | chloroplast | - | ATShahdara_3G55770 | -
Peptidylproline cis-trans-isomerase | Peptidylproline (omega=180) -> Peptidylproline (omega=0) | chloroplast | - | ATShahdara_3G57300 | -
Peptidylproline cis-trans-isomerase (reversible) | Peptidylproline (omega=0) -> Peptidylproline (omega=180) | chloroplast | - | ATShahdara_3G57300 | -
Peptidylproline cis-trans-isomerase | Peptidylproline (omega=180) -> Peptidylproline (omega=0) | chloroplast | - | ATShahdara_4G46610 | -
Peptidylproline cis-trans-isomerase (reversible) | Peptidylproline (omega=0) -> Peptidylproline (omega=180) | chloroplast | - | ATShahdara_4G46610 | -
Peptidylproline cis-trans-isomerase | Peptidylproline (omega=180) -> Peptidylproline (omega=0) | chloroplast | - | ATShahdara_5G20960 | -
Peptidylproline cis-trans-isomerase (reversible) | Peptidylproline (omega=0) -> Peptidylproline (omega=180) | chloroplast | - | ATShahdara_5G20960 | -
Peptidylproline cis-trans-isomerase | Peptidylproline (omega=180) -> Peptidylproline (omega=0) | chloroplast | - | ATShahdara_5G35530 | -
Peptidylproline cis-trans-isomerase (reversible) | Peptidylproline (omega=0) -> Peptidylproline (omega=180) | chloroplast | - | ATShahdara_5G35530 | -
Peptidylproline cis-trans-isomerase | Peptidylproline (omega=180) -> Peptidylproline (omega=0) | chloroplast | - | ATShahdara_5G44810 | -
Peptidylproline cis-trans-isomerase (reversible) | Peptidylproline (omega=0) -> Peptidylproline (omega=180) | chloroplast | - | ATShahdara_5G44810 | -
sedoheptulose-7-phosphate:D-glyceraldehyde-3-phosphate glycolaldehydetransferase; | D-Ribose 5-phosphate + Aminofructose 6-phosphate -> Sedoheptulose 7-phosphate + Iminoerythrose 4-phosphate | chloroplast | - | ATShahdara_2G43280 | -
sedoheptulose-7-phosphate:D-glyceraldehyde-3-phosphate glycolaldehydetransferase; (reversible) | Sedoheptulose 7-phosphate + Iminoerythrose 4-phosphate -> D-Ribose 5-phosphate + Aminofructose 6-phosphate | chloroplast | - | ATShahdara_2G43280 | -
sedoheptulose-7-phosphate:D-glyceraldehyde-3-phosphate glycolaldehydetransferase; | D-Ribose 5-phosphate + Aminofructose 6-phosphate -> Sedoheptulose 7-phosphate + Iminoerythrose 4-phosphate | chloroplast | - | ATShahdara_3G56120 | -
sedoheptulose-7-phosphate:D-glyceraldehyde-3-phosphate glycolaldehydetransferase; (reversible) | Sedoheptulose 7-phosphate + Iminoerythrose 4-phosphate -> D-Ribose 5-phosphate + Aminofructose 6-phosphate | chloroplast | - | ATShahdara_3G56120 | -